Group IIE secretory phospholipase A2 (gene PLA2G2E, UniProt Q9NZK7, HMDBP00065, locus 1p36.13); also called GIIE sPLA2, Phosphatidylcholine 2-acylhydrolase 2E, sPLA2-IIE (part 9 of 11)

Organism: Homo sapiens

Associated metabolites
PC(22:4(7Z,10Z,13Z,16Z)/20:4(5Z,8Z,11Z,14Z)-OH(18R)); PC(22:4(7Z,10Z,13Z,16Z)/20:4(5Z,8Z,11Z,14Z)-OH(19S)); PC(22:4(7Z,10Z,13Z,16Z)/20:4(5Z,8Z,11Z,14Z)-OH(20)); PC(22:4(7Z,10Z,13Z,16Z)/20:4(6E,8Z,11Z,13E)-2OH(5S,15S)); PC(22:4(7Z,10Z,13Z,16Z)/20:4(6E,8Z,11Z,14Z)+=O(5)); PC(22:4(7Z,10Z,13Z,16Z)/20:4(6E,8Z,11Z,14Z)-OH(5S)); PC(22:4(7Z,10Z,13Z,16Z)/20:4(6Z,8E,10E,14Z)-2OH(5S,12R)); PC(22:4(7Z,10Z,13Z,16Z)/20:4(7E,9E,11Z,13E)-3OH(5S,6R,15S)); PC(22:4(7Z,10Z,13Z,16Z)/20:4(8Z,11Z,14Z,17Z)-2OH(5S,6R)); PC(22:4(7Z,10Z,13Z,16Z)/20:5(5Z,8Z,10E,14Z,17Z)-OH(12)); PC(22:4(7Z,10Z,13Z,16Z)/20:5(5Z,8Z,11Z,14Z,16E)-OH(18)); PC(22:4(7Z,10Z,13Z,16Z)/20:5(5Z,8Z,11Z,14Z,16E)-OH(18R)); PC(22:4(7Z,10Z,13Z,16Z)/20:5(6E,8Z,11Z,14Z,17Z)-OH(5)); PC(22:4(7Z,10Z,13Z,16Z)/20:5(7Z,9Z,11E,13E,17Z)-3OH(5,6,15)); PC(22:4(7Z,10Z,13Z,16Z)/22:5(4Z,7Z,10Z,13Z,19Z)-O(16,17)); PC(22:4(7Z,10Z,13Z,16Z)/22:6(4Z,7Z,10Z,12E,16Z,19Z)-OH(14)); PC(22:4(7Z,10Z,13Z,16Z)/22:6(4Z,7Z,10Z,13E,15E,19Z)-OH(17)); PC(22:4(7Z,10Z,13Z,16Z)/22:6(4Z,7Z,11E,13Z,15E,19Z)-2OH(10S,17)); PC(22:4(7Z,10Z,13Z,16Z)/22:6(4Z,8Z,10Z,13Z,16Z,19Z)-OH(7)); PC(22:4(7Z,10Z,13Z,16Z)/22:6(5Z,7Z,10Z,13Z,16Z,19Z)-OH(4)); PC(22:4(7Z,10Z,13Z,16Z)/22:6(5Z,8E,10Z,13Z,15E,19Z)-2OH(7S, 17S)); PC(22:4(7Z,10Z,13Z,16Z)/5-iso PGF2VI); PC(22:4(7Z,10Z,13Z,16Z)/6 keto-PGF1alpha); PC(22:4(7Z,10Z,13Z,16Z)/LTE4); PC(22:4(7Z,10Z,13Z,16Z)/PGD1); PC(22:4(7Z,10Z,13Z,16Z)/PGD2); PC(22:4(7Z,10Z,13Z,16Z)/PGE1); PC(22:4(7Z,10Z,13Z,16Z)/PGE2); PC(22:4(7Z,10Z,13Z,16Z)/PGF1alpha); PC(22:4(7Z,10Z,13Z,16Z)/PGF2alpha); PC(22:4(7Z,10Z,13Z,16Z)/PGJ2); PC(22:4(7Z,10Z,13Z,16Z)/TXB2); PC(22:5(4Z,7Z,10Z,13Z,16Z)/18:1(12Z)-2OH(9,10)); PC(22:5(4Z,7Z,10Z,13Z,16Z)/18:1(12Z)-O(9S,10R)); PC(22:5(4Z,7Z,10Z,13Z,16Z)/18:1(9Z)-O(12,13)); PC(22:5(4Z,7Z,10Z,13Z,16Z)/18:2(10E,12Z)+=O(9)); PC(22:5(4Z,7Z,10Z,13Z,16Z)/18:2(9Z,11E)+=O(13)); PC(22:5(4Z,7Z,10Z,13Z,16Z)/18:3(10,12,15)-OH(9)); PC(22:5(4Z,7Z,10Z,13Z,16Z)/18:3(9,11,15)-OH(13)); PC(22:5(4Z,7Z,10Z,13Z,16Z)/20:3(5Z,11Z,14Z)-O(8,9)); PC(22:5(4Z,7Z,10Z,13Z,16Z)/20:3(5Z,8Z,11Z)-O(14R,15S)); PC(22:5(4Z,7Z,10Z,13Z,16Z)/20:3(5Z,8Z,14Z)-O(11S,12R)); PC(22:5(4Z,7Z,10Z,13Z,16Z)/20:3(6,8,11)-OH(5)); PC(22:5(4Z,7Z,10Z,13Z,16Z)/20:3(8Z,11Z,14Z)-2OH(5,6)); PC(22:5(4Z,7Z,10Z,13Z,16Z)/20:3(8Z,11Z,14Z)-O(5,6)); PC(22:5(4Z,7Z,10Z,13Z,16Z)/20:4(5E,8Z,12Z,14Z)-OH(11R)); PC(22:5(4Z,7Z,10Z,13Z,16Z)/20:4(5Z,7E,11Z,14Z)-OH(9)); PC(22:5(4Z,7Z,10Z,13Z,16Z)/20:4(5Z,8Z,10E,14Z)-OH(12S)); PC(22:5(4Z,7Z,10Z,13Z,16Z)/20:4(5Z,8Z,11Z,13E)+=O(15)); PC(22:5(4Z,7Z,10Z,13Z,16Z)/20:4(5Z,8Z,11Z,13E)-OH(15S)); PC(22:5(4Z,7Z,10Z,13Z,16Z)/20:4(5Z,8Z,11Z,14Z)-OH(16R)); PC(22:5(4Z,7Z,10Z,13Z,16Z)/20:4(5Z,8Z,11Z,14Z)-OH(17)); PC(22:5(4Z,7Z,10Z,13Z,16Z)/20:4(5Z,8Z,11Z,14Z)-OH(18R)); PC(22:5(4Z,7Z,10Z,13Z,16Z)/20:4(5Z,8Z,11Z,14Z)-OH(19S)); PC(22:5(4Z,7Z,10Z,13Z,16Z)/20:4(5Z,8Z,11Z,14Z)-OH(20)); PC(22:5(4Z,7Z,10Z,13Z,16Z)/20:4(6E,8Z,11Z,13E)-2OH(5S,15S)); PC(22:5(4Z,7Z,10Z,13Z,16Z)/20:4(6E,8Z,11Z,14Z)+=O(5)); PC(22:5(4Z,7Z,10Z,13Z,16Z)/20:4(6E,8Z,11Z,14Z)-OH(5S)); PC(22:5(4Z,7Z,10Z,13Z,16Z)/20:4(6Z,8E,10E,14Z)-2OH(5S,12R)); PC(22:5(4Z,7Z,10Z,13Z,16Z)/20:4(7E,9E,11Z,13E)-3OH(5S,6R,15S)); PC(22:5(4Z,7Z,10Z,13Z,16Z)/20:4(8Z,11Z,14Z,17Z)-2OH(5S,6R)); PC(22:5(4Z,7Z,10Z,13Z,16Z)/20:5(5Z,8Z,10E,14Z,17Z)-OH(12)); PC(22:5(4Z,7Z,10Z,13Z,16Z)/20:5(5Z,8Z,11Z,14Z,16E)-OH(18)); PC(22:5(4Z,7Z,10Z,13Z,16Z)/20:5(5Z,8Z,11Z,14Z,16E)-OH(18R)); PC(22:5(4Z,7Z,10Z,13Z,16Z)/20:5(6E,8Z,11Z,14Z,17Z)-OH(5)); PC(22:5(4Z,7Z,10Z,13Z,16Z)/20:5(7Z,9Z,11E,13E,17Z)-3OH(5,6,15)); PC(22:5(4Z,7Z,10Z,13Z,16Z)/22:5(4Z,7Z,10Z,13Z,19Z)-O(16,17)); PC(22:5(4Z,7Z,10Z,13Z,16Z)/22:6(4Z,7Z,10Z,12E,16Z,19Z)-OH(14)); PC(22:5(4Z,7Z,10Z,13Z,16Z)/22:6(4Z,7Z,10Z,13E,15E,19Z)-OH(17)); PC(22:5(4Z,7Z,10Z,13Z,16Z)/22:6(4Z,7Z,11E,13Z,15E,19Z)-2OH(10S,17)); PC(22:5(4Z,7Z,10Z,13Z,16Z)/22:6(4Z,8Z,10Z,13Z,16Z,19Z)-OH(7)); PC(22:5(4Z,7Z,10Z,13Z,16Z)/22:6(5Z,7Z,10Z,13Z,16Z,19Z)-OH(4)); PC(22:5(4Z,7Z,10Z,13Z,16Z)/22:6(5Z,8E,10Z,13Z,15E,19Z)-2OH(7S, 17S)); PC(22:5(4Z,7Z,10Z,13Z,16Z)/5-iso PGF2VI); PC(22:5(4Z,7Z,10Z,13Z,16Z)/6 keto-PGF1alpha); PC(22:5(4Z,7Z,10Z,13Z,16Z)/LTE4); PC(22:5(4Z,7Z,10Z,13Z,16Z)/PGD1); PC(22:5(4Z,7Z,10Z,13Z,16Z)/PGD2); PC(22:5(4Z,7Z,10Z,13Z,16Z)/PGE1); PC(22:5(4Z,7Z,10Z,13Z,16Z)/PGE2); PC(22:5(4Z,7Z,10Z,13Z,16Z)/PGF1alpha); PC(22:5(4Z,7Z,10Z,13Z,16Z)/PGF2alpha); PC(22:5(4Z,7Z,10Z,13Z,16Z)/PGJ2); PC(22:5(4Z,7Z,10Z,13Z,16Z)/TXB2); PC(22:5(4Z,7Z,10Z,13Z,19Z)-O(16,17)/14:0); PC(22:5(4Z,7Z,10Z,13Z,19Z)-O(16,17)/14:1(9Z)); PC(22:5(4Z,7Z,10Z,13Z,19Z)-O(16,17)/15:0); PC(22:5(4Z,7Z,10Z,13Z,19Z)-O(16,17)/16:0); PC(22:5(4Z,7Z,10Z,13Z,19Z)-O(16,17)/16:1(9Z)); PC(22:5(4Z,7Z,10Z,13Z,19Z)-O(16,17)/17:0); PC(22:5(4Z,7Z,10Z,13Z,19Z)-O(16,17)/18:0); PC(22:5(4Z,7Z,10Z,13Z,19Z)-O(16,17)/18:1(11Z)); PC(22:5(4Z,7Z,10Z,13Z,19Z)-O(16,17)/18:1(9Z)); PC(22:5(4Z,7Z,10Z,13Z,19Z)-O(16,17)/18:2(9Z,12Z)); PC(22:5(4Z,7Z,10Z,13Z,19Z)-O(16,17)/18:3(6Z,9Z,12Z)); PC(22:5(4Z,7Z,10Z,13Z,19Z)-O(16,17)/18:3(9Z,12Z,15Z)); PC(22:5(4Z,7Z,10Z,13Z,19Z)-O(16,17)/18:4(6Z,9Z,12Z,15Z)); PC(22:5(4Z,7Z,10Z,13Z,19Z)-O(16,17)/20:0); PC(22:5(4Z,7Z,10Z,13Z,19Z)-O(16,17)/20:1(11Z)); PC(22:5(4Z,7Z,10Z,13Z,19Z)-O(16,17)/20:2(11Z,14Z)); PC(22:5(4Z,7Z,10Z,13Z,19Z)-O(16,17)/20:3(5Z,8Z,11Z)); PC(22:5(4Z,7Z,10Z,13Z,19Z)-O(16,17)/20:3(8Z,11Z,14Z)); PC(22:5(4Z,7Z,10Z,13Z,19Z)-O(16,17)/20:4(5Z,8Z,11Z,14Z)); PC(22:5(4Z,7Z,10Z,13Z,19Z)-O(16,17)/20:4(8Z,11Z,14Z,17Z)); PC(22:5(4Z,7Z,10Z,13Z,19Z)-O(16,17)/20:5(5Z,8Z,11Z,14Z,17Z)); PC(22:5(4Z,7Z,10Z,13Z,19Z)-O(16,17)/22:0); PC(22:5(4Z,7Z,10Z,13Z,19Z)-O(16,17)/22:1(13Z)); PC(22:5(4Z,7Z,10Z,13Z,19Z)-O(16,17)/22:2(13Z,16Z)); PC(22:5(4Z,7Z,10Z,13Z,19Z)-O(16,17)/22:3(10Z,13Z,16Z)); PC(22:5(4Z,7Z,10Z,13Z,19Z)-O(16,17)/22:4(7Z,10Z,13Z,16Z)); PC(22:5(4Z,7Z,10Z,13Z,19Z)-O(16,17)/22:5(4Z,7Z,10Z,13Z,16Z)); PC(22:5(4Z,7Z,10Z,13Z,19Z)-O(16,17)/22:5(7Z,10Z,13Z,16Z,19Z)); PC(22:5(4Z,7Z,10Z,13Z,19Z)-O(16,17)/22:6(4Z,7Z,10Z,13Z,16Z,19Z)); PC(22:5(4Z,7Z,10Z,13Z,19Z)-O(16,17)/24:0); PC(22:5(4Z,7Z,10Z,13Z,19Z)-O(16,17)/24:1(15Z)); PC(22:5(4Z,7Z,10Z,13Z,19Z)-O(16,17)/2:0); PC(22:5(4Z,7Z,10Z,13Z,19Z)-O(16,17)/DiMe(11,3)); PC(22:5(4Z,7Z,10Z,13Z,19Z)-O(16,17)/DiMe(11,5)); PC(22:5(4Z,7Z,10Z,13Z,19Z)-O(16,17)/DiMe(13,5)); PC(22:5(4Z,7Z,10Z,13Z,19Z)-O(16,17)/DiMe(9,3)); PC(22:5(4Z,7Z,10Z,13Z,19Z)-O(16,17)/DiMe(9,5)); PC(22:5(4Z,7Z,10Z,13Z,19Z)-O(16,17)/P-16:0); PC(22:5(4Z,7Z,10Z,13Z,19Z)-O(16,17)/P-18:0); PC(22:5(4Z,7Z,10Z,13Z,19Z)-O(16,17)/P-18:1(11Z)); PC(22:5(4Z,7Z,10Z,13Z,19Z)-O(16,17)/P-18:1(9Z)); PC(22:5(7Z,10Z,13Z,16Z,19Z)/18:1(12Z)-2OH(9,10)); PC(22:5(7Z,10Z,13Z,16Z,19Z)/18:1(12Z)-O(9S,10R)); PC(22:5(7Z,10Z,13Z,16Z,19Z)/18:1(9Z)-O(12,13)); PC(22:5(7Z,10Z,13Z,16Z,19Z)/18:2(10E,12Z)+=O(9)); PC(22:5(7Z,10Z,13Z,16Z,19Z)/18:2(9Z,11E)+=O(13)); PC(22:5(7Z,10Z,13Z,16Z,19Z)/18:3(10,12,15)-OH(9)); PC(22:5(7Z,10Z,13Z,16Z,19Z)/18:3(9,11,15)-OH(13)); PC(22:5(7Z,10Z,13Z,16Z,19Z)/20:3(5Z,11Z,14Z)-O(8,9)); PC(22:5(7Z,10Z,13Z,16Z,19Z)/20:3(5Z,8Z,11Z)-O(14R,15S)); PC(22:5(7Z,10Z,13Z,16Z,19Z)/20:3(5Z,8Z,14Z)-O(11S,12R)); PC(22:5(7Z,10Z,13Z,16Z,19Z)/20:3(6,8,11)-OH(5)); PC(22:5(7Z,10Z,13Z,16Z,19Z)/20:3(8Z,11Z,14Z)-2OH(5,6)); PC(22:5(7Z,10Z,13Z,16Z,19Z)/20:3(8Z,11Z,14Z)-O(5,6)); PC(22:5(7Z,10Z,13Z,16Z,19Z)/20:4(5E,8Z,12Z,14Z)-OH(11R)); PC(22:5(7Z,10Z,13Z,16Z,19Z)/20:4(5Z,7E,11Z,14Z)-OH(9)); PC(22:5(7Z,10Z,13Z,16Z,19Z)/20:4(5Z,8Z,10E,14Z)-OH(12S)); PC(22:5(7Z,10Z,13Z,16Z,19Z)/20:4(5Z,8Z,11Z,13E)+=O(15)); PC(22:5(7Z,10Z,13Z,16Z,19Z)/20:4(5Z,8Z,11Z,13E)-OH(15S)); PC(22:5(7Z,10Z,13Z,16Z,19Z)/20:4(5Z,8Z,11Z,14Z)-OH(16R)); PC(22:5(7Z,10Z,13Z,16Z,19Z)/20:4(5Z,8Z,11Z,14Z)-OH(17)); PC(22:5(7Z,10Z,13Z,16Z,19Z)/20:4(5Z,8Z,11Z,14Z)-OH(18R)); PC(22:5(7Z,10Z,13Z,16Z,19Z)/20:4(5Z,8Z,11Z,14Z)-OH(19S)); PC(22:5(7Z,10Z,13Z,16Z,19Z)/20:4(5Z,8Z,11Z,14Z)-OH(20)); PC(22:5(7Z,10Z,13Z,16Z,19Z)/20:4(6E,8Z,11Z,13E)-2OH(5S,15S)); PC(22:5(7Z,10Z,13Z,16Z,19Z)/20:4(6E,8Z,11Z,14Z)+=O(5)); PC(22:5(7Z,10Z,13Z,16Z,19Z)/20:4(6E,8Z,11Z,14Z)-OH(5S)); PC(22:5(7Z,10Z,13Z,16Z,19Z)/20:4(6Z,8E,10E,14Z)-2OH(5S,12R)); PC(22:5(7Z,10Z,13Z,16Z,19Z)/20:4(7E,9E,11Z,13E)-3OH(5S,6R,15S)); PC(22:5(7Z,10Z,13Z,16Z,19Z)/20:4(8Z,11Z,14Z,17Z)-2OH(5S,6R)); PC(22:5(7Z,10Z,13Z,16Z,19Z)/20:5(5Z,8Z,10E,14Z,17Z)-OH(12)); PC(22:5(7Z,10Z,13Z,16Z,19Z)/20:5(5Z,8Z,11Z,14Z,16E)-OH(18)); PC(22:5(7Z,10Z,13Z,16Z,19Z)/20:5(5Z,8Z,11Z,14Z,16E)-OH(18R)); PC(22:5(7Z,10Z,13Z,16Z,19Z)/20:5(6E,8Z,11Z,14Z,17Z)-OH(5)); PC(22:5(7Z,10Z,13Z,16Z,19Z)/20:5(7Z,9Z,11E,13E,17Z)-3OH(5,6,15)); PC(22:5(7Z,10Z,13Z,16Z,19Z)/22:5(4Z,7Z,10Z,13Z,19Z)-O(16,17)); PC(22:5(7Z,10Z,13Z,16Z,19Z)/22:6(4Z,7Z,10Z,12E,16Z,19Z)-OH(14)); PC(22:5(7Z,10Z,13Z,16Z,19Z)/22:6(4Z,7Z,10Z,13E,15E,19Z)-OH(17)); PC(22:5(7Z,10Z,13Z,16Z,19Z)/22:6(4Z,7Z,11E,13Z,15E,19Z)-2OH(10S,17)); PC(22:5(7Z,10Z,13Z,16Z,19Z)/22:6(4Z,8Z,10Z,13Z,16Z,19Z)-OH(7)); PC(22:5(7Z,10Z,13Z,16Z,19Z)/22:6(5Z,7Z,10Z,13Z,16Z,19Z)-OH(4)); PC(22:5(7Z,10Z,13Z,16Z,19Z)/22:6(5Z,8E,10Z,13Z,15E,19Z)-2OH(7S, 17S)); PC(22:5(7Z,10Z,13Z,16Z,19Z)/5-iso PGF2VI); PC(22:5(7Z,10Z,13Z,16Z,19Z)/6 keto-PGF1alpha); PC(22:5(7Z,10Z,13Z,16Z,19Z)/LTE4); PC(22:5(7Z,10Z,13Z,16Z,19Z)/PGD1); PC(22:5(7Z,10Z,13Z,16Z,19Z)/PGD2); PC(22:5(7Z,10Z,13Z,16Z,19Z)/PGE1); PC(22:5(7Z,10Z,13Z,16Z,19Z)/PGE2); PC(22:5(7Z,10Z,13Z,16Z,19Z)/PGF1alpha); PC(22:5(7Z,10Z,13Z,16Z,19Z)/PGF2alpha); PC(22:5(7Z,10Z,13Z,16Z,19Z)/PGJ2); PC(22:5(7Z,10Z,13Z,16Z,19Z)/TXB2); PC(22:6(4Z,7Z,10Z,12E,16Z,19Z)-OH(14)/14:0); PC(22:6(4Z,7Z,10Z,12E,16Z,19Z)-OH(14)/14:1(9Z)); PC(22:6(4Z,7Z,10Z,12E,16Z,19Z)-OH(14)/15:0); PC(22:6(4Z,7Z,10Z,12E,16Z,19Z)-OH(14)/16:0); PC(22:6(4Z,7Z,10Z,12E,16Z,19Z)-OH(14)/16:1(9Z)); PC(22:6(4Z,7Z,10Z,12E,16Z,19Z)-OH(14)/17:0); PC(22:6(4Z,7Z,10Z,12E,16Z,19Z)-OH(14)/18:0); PC(22:6(4Z,7Z,10Z,12E,16Z,19Z)-OH(14)/18:1(11Z)); PC(22:6(4Z,7Z,10Z,12E,16Z,19Z)-OH(14)/18:1(9Z)); PC(22:6(4Z,7Z,10Z,12E,16Z,19Z)-OH(14)/18:2(9Z,12Z)); PC(22:6(4Z,7Z,10Z,12E,16Z,19Z)-OH(14)/18:3(6Z,9Z,12Z)); PC(22:6(4Z,7Z,10Z,12E,16Z,19Z)-OH(14)/18:3(9Z,12Z,15Z)); PC(22:6(4Z,7Z,10Z,12E,16Z,19Z)-OH(14)/18:4(6Z,9Z,12Z,15Z)); PC(22:6(4Z,7Z,10Z,12E,16Z,19Z)-OH(14)/20:0); PC(22:6(4Z,7Z,10Z,12E,16Z,19Z)-OH(14)/20:1(11Z)); PC(22:6(4Z,7Z,10Z,12E,16Z,19Z)-OH(14)/20:2(11Z,14Z)); PC(22:6(4Z,7Z,10Z,12E,16Z,19Z)-OH(14)/20:3(5Z,8Z,11Z)); PC(22:6(4Z,7Z,10Z,12E,16Z,19Z)-OH(14)/20:3(8Z,11Z,14Z)); PC(22:6(4Z,7Z,10Z,12E,16Z,19Z)-OH(14)/20:4(5Z,8Z,11Z,14Z)); PC(22:6(4Z,7Z,10Z,12E,16Z,19Z)-OH(14)/20:4(8Z,11Z,14Z,17Z)); PC(22:6(4Z,7Z,10Z,12E,16Z,19Z)-OH(14)/20:5(5Z,8Z,11Z,14Z,17Z)); PC(22:6(4Z,7Z,10Z,12E,16Z,19Z)-OH(14)/22:0); PC(22:6(4Z,7Z,10Z,12E,16Z,19Z)-OH(14)/22:1(13Z)); PC(22:6(4Z,7Z,10Z,12E,16Z,19Z)-OH(14)/22:2(13Z,16Z)); PC(22:6(4Z,7Z,10Z,12E,16Z,19Z)-OH(14)/22:3(10Z,13Z,16Z)); PC(22:6(4Z,7Z,10Z,12E,16Z,19Z)-OH(14)/22:4(7Z,10Z,13Z,16Z)); PC(22:6(4Z,7Z,10Z,12E,16Z,19Z)-OH(14)/22:5(4Z,7Z,10Z,13Z,16Z)); PC(22:6(4Z,7Z,10Z,12E,16Z,19Z)-OH(14)/22:5(7Z,10Z,13Z,16Z,19Z)); PC(22:6(4Z,7Z,10Z,12E,16Z,19Z)-OH(14)/22:6(4Z,7Z,10Z,13Z,16Z,19Z)); PC(22:6(4Z,7Z,10Z,12E,16Z,19Z)-OH(14)/24:0); PC(22:6(4Z,7Z,10Z,12E,16Z,19Z)-OH(14)/24:1(15Z)); PC(22:6(4Z,7Z,10Z,12E,16Z,19Z)-OH(14)/2:0); PC(22:6(4Z,7Z,10Z,12E,16Z,19Z)-OH(14)/DiMe(11,3)); PC(22:6(4Z,7Z,10Z,12E,16Z,19Z)-OH(14)/DiMe(13,5)); PC(22:6(4Z,7Z,10Z,12E,16Z,19Z)-OH(14)/DiMe(9,3)); PC(22:6(4Z,7Z,10Z,12E,16Z,19Z)-OH(14)/DiMe(9,5)); PC(22:6(4Z,7Z,10Z,12E,16Z,19Z)-OH(14)/P-16:0); PC(22:6(4Z,7Z,10Z,12E,16Z,19Z)-OH(14)/P-18:0); PC(22:6(4Z,7Z,10Z,12E,16Z,19Z)-OH(14)/P-18:1(11Z)); PC(22:6(4Z,7Z,10Z,12E,16Z,19Z)-OH(14)/P-18:1(9Z)); PC(22:6(4Z,7Z,10Z,13E,15E,19Z)-OH(17)/14:0); PC(22:6(4Z,7Z,10Z,13E,15E,19Z)-OH(17)/14:1(9Z)); PC(22:6(4Z,7Z,10Z,13E,15E,19Z)-OH(17)/15:0); PC(22:6(4Z,7Z,10Z,13E,15E,19Z)-OH(17)/16:0); PC(22:6(4Z,7Z,10Z,13E,15E,19Z)-OH(17)/16:1(9Z)); PC(22:6(4Z,7Z,10Z,13E,15E,19Z)-OH(17)/17:0); PC(22:6(4Z,7Z,10Z,13E,15E,19Z)-OH(17)/18:0); PC(22:6(4Z,7Z,10Z,13E,15E,19Z)-OH(17)/18:1(11Z)); PC(22:6(4Z,7Z,10Z,13E,15E,19Z)-OH(17)/18:1(9Z)); PC(22:6(4Z,7Z,10Z,13E,15E,19Z)-OH(17)/18:2(9Z,12Z)); PC(22:6(4Z,7Z,10Z,13E,15E,19Z)-OH(17)/18:3(6Z,9Z,12Z)); PC(22:6(4Z,7Z,10Z,13E,15E,19Z)-OH(17)/18:3(9Z,12Z,15Z)); PC(22:6(4Z,7Z,10Z,13E,15E,19Z)-OH(17)/18:4(6Z,9Z,12Z,15Z)); PC(22:6(4Z,7Z,10Z,13E,15E,19Z)-OH(17)/20:0); PC(22:6(4Z,7Z,10Z,13E,15E,19Z)-OH(17)/20:1(11Z)); PC(22:6(4Z,7Z,10Z,13E,15E,19Z)-OH(17)/20:2(11Z,14Z)); PC(22:6(4Z,7Z,10Z,13E,15E,19Z)-OH(17)/20:3(5Z,8Z,11Z)); PC(22:6(4Z,7Z,10Z,13E,15E,19Z)-OH(17)/20:3(8Z,11Z,14Z)); PC(22:6(4Z,7Z,10Z,13E,15E,19Z)-OH(17)/20:4(5Z,8Z,11Z,14Z)); PC(22:6(4Z,7Z,10Z,13E,15E,19Z)-OH(17)/20:4(8Z,11Z,14Z,17Z)); PC(22:6(4Z,7Z,10Z,13E,15E,19Z)-OH(17)/20:5(5Z,8Z,11Z,14Z,17Z)); PC(22:6(4Z,7Z,10Z,13E,15E,19Z)-OH(17)/22:0); PC(22:6(4Z,7Z,10Z,13E,15E,19Z)-OH(17)/22:1(13Z)); PC(22:6(4Z,7Z,10Z,13E,15E,19Z)-OH(17)/22:2(13Z,16Z)); PC(22:6(4Z,7Z,10Z,13E,15E,19Z)-OH(17)/22:3(10Z,13Z,16Z)); PC(22:6(4Z,7Z,10Z,13E,15E,19Z)-OH(17)/22:4(7Z,10Z,13Z,16Z)); PC(22:6(4Z,7Z,10Z,13E,15E,19Z)-OH(17)/22:5(4Z,7Z,10Z,13Z,16Z)); PC(22:6(4Z,7Z,10Z,13E,15E,19Z)-OH(17)/22:5(7Z,10Z,13Z,16Z,19Z)); PC(22:6(4Z,7Z,10Z,13E,15E,19Z)-OH(17)/22:6(4Z,7Z,10Z,13Z,16Z,19Z)); PC(22:6(4Z,7Z,10Z,13E,15E,19Z)-OH(17)/24:0); PC(22:6(4Z,7Z,10Z,13E,15E,19Z)-OH(17)/24:1(15Z)); PC(22:6(4Z,7Z,10Z,13E,15E,19Z)-OH(17)/2:0); PC(22:6(4Z,7Z,10Z,13E,15E,19Z)-OH(17)/DiMe(11,3)); PC(22:6(4Z,7Z,10Z,13E,15E,19Z)-OH(17)/DiMe(11,5)); PC(22:6(4Z,7Z,10Z,13E,15E,19Z)-OH(17)/DiMe(13,5)); PC(22:6(4Z,7Z,10Z,13E,15E,19Z)-OH(17)/DiMe(9,3)); PC(22:6(4Z,7Z,10Z,13E,15E,19Z)-OH(17)/DiMe(9,5)); PC(22:6(4Z,7Z,10Z,13E,15E,19Z)-OH(17)/P-16:0); PC(22:6(4Z,7Z,10Z,13E,15E,19Z)-OH(17)/P-18:0); PC(22:6(4Z,7Z,10Z,13E,15E,19Z)-OH(17)/P-18:1(11Z)); PC(22:6(4Z,7Z,10Z,13E,15E,19Z)-OH(17)/P-18:1(9Z)); PC(22:6(4Z,7Z,10Z,13Z,16Z,19Z)/18:1(12Z)-2OH(9,10)); PC(22:6(4Z,7Z,10Z,13Z,16Z,19Z)/18:1(12Z)-O(9S,10R)); PC(22:6(4Z,7Z,10Z,13Z,16Z,19Z)/18:1(9Z)-O(12,13)); PC(22:6(4Z,7Z,10Z,13Z,16Z,19Z)/18:2(10E,12Z)+=O(9)); PC(22:6(4Z,7Z,10Z,13Z,16Z,19Z)/18:2(9Z,11E)+=O(13)); PC(22:6(4Z,7Z,10Z,13Z,16Z,19Z)/18:3(10,12,15)-OH(9)); PC(22:6(4Z,7Z,10Z,13Z,16Z,19Z)/18:3(9,11,15)-OH(13)); PC(22:6(4Z,7Z,10Z,13Z,16Z,19Z)/20:3(5Z,11Z,14Z)-O(8,9)); PC(22:6(4Z,7Z,10Z,13Z,16Z,19Z)/20:3(5Z,8Z,11Z)-O(14R,15S)); PC(22:6(4Z,7Z,10Z,13Z,16Z,19Z)/20:3(5Z,8Z,14Z)-O(11S,12R)); PC(22:6(4Z,7Z,10Z,13Z,16Z,19Z)/20:3(6,8,11)-OH(5)); PC(22:6(4Z,7Z,10Z,13Z,16Z,19Z)/20:3(8Z,11Z,14Z)-2OH(5,6)); PC(22:6(4Z,7Z,10Z,13Z,16Z,19Z)/20:3(8Z,11Z,14Z)-O(5,6)); PC(22:6(4Z,7Z,10Z,13Z,16Z,19Z)/20:4(5E,8Z,12Z,14Z)-OH(11R)); PC(22:6(4Z,7Z,10Z,13Z,16Z,19Z)/20:4(5Z,7E,11Z,14Z)-OH(9)); PC(22:6(4Z,7Z,10Z,13Z,16Z,19Z)/20:4(5Z,8Z,10E,14Z)-OH(12S)); PC(22:6(4Z,7Z,10Z,13Z,16Z,19Z)/20:4(5Z,8Z,11Z,13E)+=O(15)); PC(22:6(4Z,7Z,10Z,13Z,16Z,19Z)/20:4(5Z,8Z,11Z,13E)-OH(15S)); PC(22:6(4Z,7Z,10Z,13Z,16Z,19Z)/20:4(5Z,8Z,11Z,14Z)-OH(16R)); PC(22:6(4Z,7Z,10Z,13Z,16Z,19Z)/20:4(5Z,8Z,11Z,14Z)-OH(17)); PC(22:6(4Z,7Z,10Z,13Z,16Z,19Z)/20:4(5Z,8Z,11Z,14Z)-OH(18R)); PC(22:6(4Z,7Z,10Z,13Z,16Z,19Z)/20:4(5Z,8Z,11Z,14Z)-OH(19S)); PC(22:6(4Z,7Z,10Z,13Z,16Z,19Z)/20:4(5Z,8Z,11Z,14Z)-OH(20)); PC(22:6(4Z,7Z,10Z,13Z,16Z,19Z)/20:4(6E,8Z,11Z,13E)-2OH(5S,15S)); PC(22:6(4Z,7Z,10Z,13Z,16Z,19Z)/20:4(6E,8Z,11Z,14Z)+=O(5)); PC(22:6(4Z,7Z,10Z,13Z,16Z,19Z)/20:4(6E,8Z,11Z,14Z)-OH(5S)); PC(22:6(4Z,7Z,10Z,13Z,16Z,19Z)/20:4(6Z,8E,10E,14Z)-2OH(5S,12R)); PC(22:6(4Z,7Z,10Z,13Z,16Z,19Z)/20:4(7E,9E,11Z,13E)-3OH(5S,6R,15S)); PC(22:6(4Z,7Z,10Z,13Z,16Z,19Z)/20:4(8Z,11Z,14Z,17Z)-2OH(5S,6R)); PC(22:6(4Z,7Z,10Z,13Z,16Z,19Z)/20:5(5Z,8Z,10E,14Z,17Z)-OH(12)); PC(22:6(4Z,7Z,10Z,13Z,16Z,19Z)/20:5(5Z,8Z,11Z,14Z,16E)-OH(18)); PC(22:6(4Z,7Z,10Z,13Z,16Z,19Z)/20:5(5Z,8Z,11Z,14Z,16E)-OH(18R)); PC(22:6(4Z,7Z,10Z,13Z,16Z,19Z)/20:5(6E,8Z,11Z,14Z,17Z)-OH(5)); PC(22:6(4Z,7Z,10Z,13Z,16Z,19Z)/20:5(7Z,9Z,11E,13E,17Z)-3OH(5,6,15)); PC(22:6(4Z,7Z,10Z,13Z,16Z,19Z)/22:5(4Z,7Z,10Z,13Z,19Z)-O(16,17)); PC(22:6(4Z,7Z,10Z,13Z,16Z,19Z)/22:6(4Z,7Z,10Z,12E,16Z,19Z)-OH(14)); PC(22:6(4Z,7Z,10Z,13Z,16Z,19Z)/22:6(4Z,7Z,10Z,13E,15E,19Z)-OH(17)); PC(22:6(4Z,7Z,10Z,13Z,16Z,19Z)/22:6(4Z,7Z,11E,13Z,15E,19Z)-2OH(10S,17)); PC(22:6(4Z,7Z,10Z,13Z,16Z,19Z)/22:6(4Z,8Z,10Z,13Z,16Z,19Z)-OH(7)); PC(22:6(4Z,7Z,10Z,13Z,16Z,19Z)/22:6(5Z,7Z,10Z,13Z,16Z,19Z)-OH(4)); PC(22:6(4Z,7Z,10Z,13Z,16Z,19Z)/22:6(5Z,8E,10Z,13Z,15E,19Z)-2OH(7S, 17S)); PC(22:6(4Z,7Z,10Z,13Z,16Z,19Z)/5-iso PGF2VI); PC(22:6(4Z,7Z,10Z,13Z,16Z,19Z)/6 keto-PGF1alpha); PC(22:6(4Z,7Z,10Z,13Z,16Z,19Z)/LTE4); PC(22:6(4Z,7Z,10Z,13Z,16Z,19Z)/PGD1); PC(22:6(4Z,7Z,10Z,13Z,16Z,19Z)/PGD2); PC(22:6(4Z,7Z,10Z,13Z,16Z,19Z)/PGE1); PC(22:6(4Z,7Z,10Z,13Z,16Z,19Z)/PGE2); PC(22:6(4Z,7Z,10Z,13Z,16Z,19Z)/PGF1alpha); PC(22:6(4Z,7Z,10Z,13Z,16Z,19Z)/PGF2alpha); PC(22:6(4Z,7Z,10Z,13Z,16Z,19Z)/PGJ2); PC(22:6(4Z,7Z,10Z,13Z,16Z,19Z)/TXB2); PC(22:6(4Z,7Z,11E,13Z,15E,19Z)-2OH(10S,17)/14:0); PC(22:6(4Z,7Z,11E,13Z,15E,19Z)-2OH(10S,17)/14:1(9Z)); PC(22:6(4Z,7Z,11E,13Z,15E,19Z)-2OH(10S,17)/15:0); PC(22:6(4Z,7Z,11E,13Z,15E,19Z)-2OH(10S,17)/16:0); PC(22:6(4Z,7Z,11E,13Z,15E,19Z)-2OH(10S,17)/16:1(9Z)); PC(22:6(4Z,7Z,11E,13Z,15E,19Z)-2OH(10S,17)/17:0); PC(22:6(4Z,7Z,11E,13Z,15E,19Z)-2OH(10S,17)/18:0); PC(22:6(4Z,7Z,11E,13Z,15E,19Z)-2OH(10S,17)/18:1(11Z)); PC(22:6(4Z,7Z,11E,13Z,15E,19Z)-2OH(10S,17)/18:1(9Z)); PC(22:6(4Z,7Z,11E,13Z,15E,19Z)-2OH(10S,17)/18:2(9Z,12Z)); PC(22:6(4Z,7Z,11E,13Z,15E,19Z)-2OH(10S,17)/18:3(6Z,9Z,12Z)); PC(22:6(4Z,7Z,11E,13Z,15E,19Z)-2OH(10S,17)/18:3(9Z,12Z,15Z)); PC(22:6(4Z,7Z,11E,13Z,15E,19Z)-2OH(10S,17)/18:4(6Z,9Z,12Z,15Z)); PC(22:6(4Z,7Z,11E,13Z,15E,19Z)-2OH(10S,17)/20:0); PC(22:6(4Z,7Z,11E,13Z,15E,19Z)-2OH(10S,17)/20:1(11Z)); PC(22:6(4Z,7Z,11E,13Z,15E,19Z)-2OH(10S,17)/20:2(11Z,14Z)); PC(22:6(4Z,7Z,11E,13Z,15E,19Z)-2OH(10S,17)/20:3(5Z,8Z,11Z)); PC(22:6(4Z,7Z,11E,13Z,15E,19Z)-2OH(10S,17)/20:3(8Z,11Z,14Z)); PC(22:6(4Z,7Z,11E,13Z,15E,19Z)-2OH(10S,17)/20:4(5Z,8Z,11Z,14Z)); PC(22:6(4Z,7Z,11E,13Z,15E,19Z)-2OH(10S,17)/20:4(8Z,11Z,14Z,17Z)); PC(22:6(4Z,7Z,11E,13Z,15E,19Z)-2OH(10S,17)/20:5(5Z,8Z,11Z,14Z,17Z)); PC(22:6(4Z,7Z,11E,13Z,15E,19Z)-2OH(10S,17)/22:0); PC(22:6(4Z,7Z,11E,13Z,15E,19Z)-2OH(10S,17)/22:1(13Z)); PC(22:6(4Z,7Z,11E,13Z,15E,19Z)-2OH(10S,17)/22:2(13Z,16Z)); PC(22:6(4Z,7Z,11E,13Z,15E,19Z)-2OH(10S,17)/22:3(10Z,13Z,16Z)); PC(22:6(4Z,7Z,11E,13Z,15E,19Z)-2OH(10S,17)/22:4(7Z,10Z,13Z,16Z)); PC(22:6(4Z,7Z,11E,13Z,15E,19Z)-2OH(10S,17)/22:5(4Z,7Z,10Z,13Z,16Z)); PC(22:6(4Z,7Z,11E,13Z,15E,19Z)-2OH(10S,17)/22:5(7Z,10Z,13Z,16Z,19Z)); PC(22:6(4Z,7Z,11E,13Z,15E,19Z)-2OH(10S,17)/22:6(4Z,7Z,10Z,13Z,16Z,19Z)); PC(22:6(4Z,7Z,11E,13Z,15E,19Z)-2OH(10S,17)/24:0); PC(22:6(4Z,7Z,11E,13Z,15E,19Z)-2OH(10S,17)/24:1(15Z)); PC(22:6(4Z,7Z,11E,13Z,15E,19Z)-2OH(10S,17)/2:0); PC(22:6(4Z,7Z,11E,13Z,15E,19Z)-2OH(10S,17)/DiMe(11,3)); PC(22:6(4Z,7Z,11E,13Z,15E,19Z)-2OH(10S,17)/DiMe(11,5)); PC(22:6(4Z,7Z,11E,13Z,15E,19Z)-2OH(10S,17)/DiMe(13,5)); PC(22:6(4Z,7Z,11E,13Z,15E,19Z)-2OH(10S,17)/DiMe(9,3)); PC(22:6(4Z,7Z,11E,13Z,15E,19Z)-2OH(10S,17)/DiMe(9,5)); PC(22:6(4Z,7Z,11E,13Z,15E,19Z)-2OH(10S,17)/P-16:0); PC(22:6(4Z,7Z,11E,13Z,15E,19Z)-2OH(10S,17)/P-18:0); PC(22:6(4Z,7Z,11E,13Z,15E,19Z)-2OH(10S,17)/P-18:1(11Z)); PC(22:6(4Z,7Z,11E,13Z,15E,19Z)-2OH(10S,17)/P-18:1(9Z)); PC(22:6(4Z,8Z,10Z,13Z,16Z,19Z)-OH(7)/14:0); PC(22:6(4Z,8Z,10Z,13Z,16Z,19Z)-OH(7)/14:1(9Z)); PC(22:6(4Z,8Z,10Z,13Z,16Z,19Z)-OH(7)/15:0); PC(22:6(4Z,8Z,10Z,13Z,16Z,19Z)-OH(7)/16:0); PC(22:6(4Z,8Z,10Z,13Z,16Z,19Z)-OH(7)/16:1(9Z)); PC(22:6(4Z,8Z,10Z,13Z,16Z,19Z)-OH(7)/17:0); PC(22:6(4Z,8Z,10Z,13Z,16Z,19Z)-OH(7)/18:0); PC(22:6(4Z,8Z,10Z,13Z,16Z,19Z)-OH(7)/18:1(11Z)); PC(22:6(4Z,8Z,10Z,13Z,16Z,19Z)-OH(7)/18:1(9Z)); PC(22:6(4Z,8Z,10Z,13Z,16Z,19Z)-OH(7)/18:2(9Z,12Z)); PC(22:6(4Z,8Z,10Z,13Z,16Z,19Z)-OH(7)/18:3(6Z,9Z,12Z)); PC(22:6(4Z,8Z,10Z,13Z,16Z,19Z)-OH(7)/18:3(9Z,12Z,15Z)); PC(22:6(4Z,8Z,10Z,13Z,16Z,19Z)-OH(7)/18:4(6Z,9Z,12Z,15Z)); PC(22:6(4Z,8Z,10Z,13Z,16Z,19Z)-OH(7)/20:0); PC(22:6(4Z,8Z,10Z,13Z,16Z,19Z)-OH(7)/20:1(11Z)); PC(22:6(4Z,8Z,10Z,13Z,16Z,19Z)-OH(7)/20:2(11Z,14Z)); PC(22:6(4Z,8Z,10Z,13Z,16Z,19Z)-OH(7)/20:3(5Z,8Z,11Z)); PC(22:6(4Z,8Z,10Z,13Z,16Z,19Z)-OH(7)/20:3(8Z,11Z,14Z)); PC(22:6(4Z,8Z,10Z,13Z,16Z,19Z)-OH(7)/20:4(5Z,8Z,11Z,14Z)); PC(22:6(4Z,8Z,10Z,13Z,16Z,19Z)-OH(7)/20:4(8Z,11Z,14Z,17Z)); PC(22:6(4Z,8Z,10Z,13Z,16Z,19Z)-OH(7)/20:5(5Z,8Z,11Z,14Z,17Z)); PC(22:6(4Z,8Z,10Z,13Z,16Z,19Z)-OH(7)/22:0); PC(22:6(4Z,8Z,10Z,13Z,16Z,19Z)-OH(7)/22:1(13Z)); PC(22:6(4Z,8Z,10Z,13Z,16Z,19Z)-OH(7)/22:2(13Z,16Z)); PC(22:6(4Z,8Z,10Z,13Z,16Z,19Z)-OH(7)/22:3(10Z,13Z,16Z)); PC(22:6(4Z,8Z,10Z,13Z,16Z,19Z)-OH(7)/22:4(7Z,10Z,13Z,16Z)); PC(22:6(4Z,8Z,10Z,13Z,16Z,19Z)-OH(7)/22:5(4Z,7Z,10Z,13Z,16Z)); PC(22:6(4Z,8Z,10Z,13Z,16Z,19Z)-OH(7)/22:5(7Z,10Z,13Z,16Z,19Z)); PC(22:6(4Z,8Z,10Z,13Z,16Z,19Z)-OH(7)/22:6(4Z,7Z,10Z,13Z,16Z,19Z)); PC(22:6(4Z,8Z,10Z,13Z,16Z,19Z)-OH(7)/24:0); PC(22:6(4Z,8Z,10Z,13Z,16Z,19Z)-OH(7)/24:1(15Z)); PC(22:6(4Z,8Z,10Z,13Z,16Z,19Z)-OH(7)/2:0); PC(22:6(4Z,8Z,10Z,13Z,16Z,19Z)-OH(7)/DiMe(11,3)); PC(22:6(4Z,8Z,10Z,13Z,16Z,19Z)-OH(7)/DiMe(11,5)); PC(22:6(4Z,8Z,10Z,13Z,16Z,19Z)-OH(7)/DiMe(13,5)); PC(22:6(4Z,8Z,10Z,13Z,16Z,19Z)-OH(7)/DiMe(9,3)); PC(22:6(4Z,8Z,10Z,13Z,16Z,19Z)-OH(7)/DiMe(9,5)); PC(22:6(4Z,8Z,10Z,13Z,16Z,19Z)-OH(7)/P-16:0); PC(22:6(4Z,8Z,10Z,13Z,16Z,19Z)-OH(7)/P-18:0); PC(22:6(4Z,8Z,10Z,13Z,16Z,19Z)-OH(7)/P-18:1(11Z)); PC(22:6(4Z,8Z,10Z,13Z,16Z,19Z)-OH(7)/P-18:1(9Z)); PC(22:6(5Z,7Z,10Z,13Z,16Z,19Z)-OH(4)/14:0); PC(22:6(5Z,7Z,10Z,13Z,16Z,19Z)-OH(4)/14:1(9Z)); PC(22:6(5Z,7Z,10Z,13Z,16Z,19Z)-OH(4)/15:0); PC(22:6(5Z,7Z,10Z,13Z,16Z,19Z)-OH(4)/16:0); PC(22:6(5Z,7Z,10Z,13Z,16Z,19Z)-OH(4)/16:1(9Z)); PC(22:6(5Z,7Z,10Z,13Z,16Z,19Z)-OH(4)/17:0); PC(22:6(5Z,7Z,10Z,13Z,16Z,19Z)-OH(4)/18:0); PC(22:6(5Z,7Z,10Z,13Z,16Z,19Z)-OH(4)/18:1(11Z)); PC(22:6(5Z,7Z,10Z,13Z,16Z,19Z)-OH(4)/18:1(9Z)); PC(22:6(5Z,7Z,10Z,13Z,16Z,19Z)-OH(4)/18:2(9Z,12Z)); PC(22:6(5Z,7Z,10Z,13Z,16Z,19Z)-OH(4)/18:3(6Z,9Z,12Z)); PC(22:6(5Z,7Z,10Z,13Z,16Z,19Z)-OH(4)/18:3(9Z,12Z,15Z)); PC(22:6(5Z,7Z,10Z,13Z,16Z,19Z)-OH(4)/18:4(6Z,9Z,12Z,15Z)); PC(22:6(5Z,7Z,10Z,13Z,16Z,19Z)-OH(4)/20:0); PC(22:6(5Z,7Z,10Z,13Z,16Z,19Z)-OH(4)/20:1(11Z)); PC(22:6(5Z,7Z,10Z,13Z,16Z,19Z)-OH(4)/20:2(11Z,14Z)); PC(22:6(5Z,7Z,10Z,13Z,16Z,19Z)-OH(4)/20:3(5Z,8Z,11Z)); PC(22:6(5Z,7Z,10Z,13Z,16Z,19Z)-OH(4)/20:3(8Z,11Z,14Z)); PC(22:6(5Z,7Z,10Z,13Z,16Z,19Z)-OH(4)/20:4(5Z,8Z,11Z,14Z)); PC(22:6(5Z,7Z,10Z,13Z,16Z,19Z)-OH(4)/20:4(8Z,11Z,14Z,17Z)); PC(22:6(5Z,7Z,10Z,13Z,16Z,19Z)-OH(4)/20:5(5Z,8Z,11Z,14Z,17Z)); PC(22:6(5Z,7Z,10Z,13Z,16Z,19Z)-OH(4)/22:0); PC(22:6(5Z,7Z,10Z,13Z,16Z,19Z)-OH(4)/22:1(13Z)); PC(22:6(5Z,7Z,10Z,13Z,16Z,19Z)-OH(4)/22:2(13Z,16Z)); PC(22:6(5Z,7Z,10Z,13Z,16Z,19Z)-OH(4)/22:3(10Z,13Z,16Z)); PC(22:6(5Z,7Z,10Z,13Z,16Z,19Z)-OH(4)/22:4(7Z,10Z,13Z,16Z)); PC(22:6(5Z,7Z,10Z,13Z,16Z,19Z)-OH(4)/22:5(4Z,7Z,10Z,13Z,16Z)); PC(22:6(5Z,7Z,10Z,13Z,16Z,19Z)-OH(4)/22:5(7Z,10Z,13Z,16Z,19Z)); PC(22:6(5Z,7Z,10Z,13Z,16Z,19Z)-OH(4)/22:6(4Z,7Z,10Z,13Z,16Z,19Z)); PC(22:6(5Z,7Z,10Z,13Z,16Z,19Z)-OH(4)/24:0); PC(22:6(5Z,7Z,10Z,13Z,16Z,19Z)-OH(4)/24:1(15Z)); PC(22:6(5Z,7Z,10Z,13Z,16Z,19Z)-OH(4)/2:0); PC(22:6(5Z,7Z,10Z,13Z,16Z,19Z)-OH(4)/DiMe(11,3)); PC(22:6(5Z,7Z,10Z,13Z,16Z,19Z)-OH(4)/DiMe(11,5)); PC(22:6(5Z,7Z,10Z,13Z,16Z,19Z)-OH(4)/DiMe(13,5)); PC(22:6(5Z,7Z,10Z,13Z,16Z,19Z)-OH(4)/DiMe(9,3)); PC(22:6(5Z,7Z,10Z,13Z,16Z,19Z)-OH(4)/DiMe(9,5)); PC(22:6(5Z,7Z,10Z,13Z,16Z,19Z)-OH(4)/P-16:0); PC(22:6(5Z,7Z,10Z,13Z,16Z,19Z)-OH(4)/P-18:0); PC(22:6(5Z,7Z,10Z,13Z,16Z,19Z)-OH(4)/P-18:1(11Z)); PC(22:6(5Z,7Z,10Z,13Z,16Z,19Z)-OH(4)/P-18:1(9Z)); PC(22:6(5Z,8E,10Z,13Z,15E,19Z)-2OH(7S, 17S)/14:0); PC(22:6(5Z,8E,10Z,13Z,15E,19Z)-2OH(7S, 17S)/14:1(9Z)); PC(22:6(5Z,8E,10Z,13Z,15E,19Z)-2OH(7S, 17S)/15:0); PC(22:6(5Z,8E,10Z,13Z,15E,19Z)-2OH(7S, 17S)/16:0); PC(22:6(5Z,8E,10Z,13Z,15E,19Z)-2OH(7S, 17S)/16:1(9Z)); PC(22:6(5Z,8E,10Z,13Z,15E,19Z)-2OH(7S, 17S)/17:0); PC(22:6(5Z,8E,10Z,13Z,15E,19Z)-2OH(7S, 17S)/18:0)